One subsystem of AGORA2 Escherichia coli MP021561 2, a genome-scale metabolic model of Escherichia coli MP021561 2, version 2.01: 7 reactions and 6 genes.

reaction | equation | compartment | EC | gene rule | PMID
carbamate hydro-lyase | Cyanate + H2O -> Carbamate | cytosol | 4.2.1.104 | ECMP0215612_RS04120 or WP_000616241.1 | -
carbamate hydro-lyase | Carbamate + 2 H+ <-> CO2 + Ammonium | cytosol | 4.2.1.104 | WP_000616241.1 or ECMP0215612_RS04120 | -
Cyanate C-N-lyase | Cyanate + H+ + Bicarbonate <-> Carbamate + CO2 | cytosol | - | WP_000616241.1 or ECMP0215612_RS04120 | -
NADH:hydroxylamine oxidoreductase | H2O + NAD+ + Ammonium <-> 2 H+ + Hydroxylamine + NADH | cytosol | - | ECMP0215612_RS06990 or WP_000458809.1 | -
nitric oxide dioxygenase | NADH + 2 Nitric oxide + 2 O2 -> H+ + NAD+ + 2 Nitrate | cytosol | 1.14.12.17 | 1116136.3.3215_88.peg | -
nitric oxide dioxygenase | NADPH + 2 Nitric oxide + 2 O2 -> H+ + NADP+ + 2 Nitrate | cytosol | 1.14.12.17 | 1116136.3.3215_88.peg | -
Ureidoglycolate hydrolase | H2O + 2 H+ + (-)-Ureidoglycolate -> CO2 + glyoxylate + 2 Ammonium | cytosol | 3.5.3.19 | ECMP0215612_RS04935 | -

Genes: ECMP0215612_RS04120, WP_000616241.1, ECMP0215612_RS06990, WP_000458809.1, 1116136.3.3215_88.peg, ECMP0215612_RS04935

Subsystem: Nitrogen metabolism